One subsystem of AGORA2 Mycobacterium abscessus M115, a genome-scale metabolic model of Mycobacterium abscessus M115, version 2.01: 56 reactions and 21 genes.
Reactions are grouped by the subsystem they have in other AGORA2 strains.

1. CDP-glycerol polyglycerophosphate glycerophosphotransferase
   N-Acetyl-beta-D-mannosaminyl-1,4-N-acetyl-D- glucosaminyldiphosphoundecaprenol + 45 CDPglycerol <=> 45 CMP + 45 H+ + Prenol-45n teichoic acid  (cytoplasm)

2. D-alanine-polyphosphoribitol ligase
   45 D-alanine + 45 ATP + Prenol-45n teichoic acid => 45 AMP + 45 H2O + 45 Diphosphate + Prenol-45n teichoic acid-alanine substituted  (cytoplasm)

3. Teichoic acid D-alanine substituted export
   Peptidoglycan polymer (n-1 subunits) + Prenol-45n teichoic acid-alanine substituted <=> glycerol teichoic acid (n=45), linked, D-ala substituted + Undecaprenyl phosphate  (cytoplasm)

4. UDP-N-acetylglucosamine:undecaprenylphosphate N-acetylglucosamine -1-phosphate transferase, EC 2.7.8.33
   UDP-N-acetyl-alpha-D-glucosamine(2-) + Undecaprenyl phosphate => UMP + Undecaprenyl diphospho N-acetyl-glucosamine  (cytoplasm)
   Genes: UUM_RS0117490

5. Minor teichoic acid synthesis (n=30)
   H2O + 30 UDP-N-acetyl-D-galactosamine(2-) + 30 UDPglucose <=> minor teichoic acid (acetylgalactosamine glucose phosphate, n=30) + 30 UDP + 30 UMP  (cytoplasm)

6. phospho-N-acetylmuramoyl-pentapeptide-transferase (gamma-glutamate), EC 2.7.8.13
   UDP-N-acetylmuramoyl-L-alanyl-gamma-D-glutamyl-L-lysyl-D-alanyl-D-alanine + Undecaprenyl phosphate => Undecaprenyl-diphospho-N-acetylmuramoyl-L-alanyl-gamma-D-glutamyl-L-lysyl-D-alanyl-D-alanine + UMP  (cytoplasm)
   Genes: UUM_RS0118690

7. UDP-N-acetylglucosamine-N-acetylmuramyl-(pentapeptide)pyrophosphoryl-undecaprenol N-acetylglucosamine transferase, EC 2.4.1.227
   Undecaprenyl-diphospho-N-acetylmuramoyl-L-alanyl-gamma-D-glutamyl-L-lysyl-D-alanyl-D-alanine + UDP-N-acetyl-alpha-D-glucosamine(2-) => H+ + Undecaprenyl-diphospho-N-acetylmuramoyl-(N-acetylglucosamine)-L-alanyl-gamma-D-glutamyl-L-lysyl-D-alanyl-D-alanine + UDP  (cytoplasm)
   Genes: UUM_RS0118675

8. glutamine synthetase (uaaGgla), EC 6.3.1.2
   ATP + Ammonium + Undecaprenyl-diphospho-N-acetylmuramoyl-(N-acetylglucosamine)-L-alanyl-gamma-D-glutamyl-L-lysyl-D-alanyl-D-alanine => ADP + H+ + phosphate + Undecaprenyl-diphospho-N-acetylmuramoyl-(N-acetylglucosamine)-L-alanyl-D-isoglutaminyl-L-lysyl-D-alanyl-D-alanine  (cytoplasm)
   Genes: UUM_RS0114730 or UUM_RS0114645

9. phospho-N-acetylmuramoyl-pentapeptide-transferase (meso-2,6-diaminopimelate), EC 2.7.8.13
   Undecaprenyl phosphate + UDP-N-acetylmuramoyl-L-alanyl-D-glutamyl-meso-2,6-diaminopimeloyl-D-alanyl-D-alanine => Undecaprenyl-diphospho-N-acetylmuramoyl-L-alanyl-D-glutamyl-meso-2,6-diaminopimeloyl-D-alanyl-D-alanine + UMP  (cytoplasm)
   Genes: UUM_RS0118690

10. UDP-N-acetylglucosamine-N-acetylmuramyl-(pentapeptide)pyrophosphoryl-undecaprenol N-acetylglucosamine transferase, EC 2.4.1.227
   UDP-N-acetyl-alpha-D-glucosamine(2-) + Undecaprenyl-diphospho-N-acetylmuramoyl-L-alanyl-D-glutamyl-meso-2,6-diaminopimeloyl-D-alanyl-D-alanine => H+ + Undecaprenyl-diphospho-N-acetylmuramoyl-(N-acetylglucosamine)-L-ala-D-glu-meso-2,6-diaminopimeloyl-D-ala-D-ala + UDP  (cytoplasm)
   Genes: UUM_RS0118675

11. glutamine synthetase (uaagmda), EC 6.3.1.2
   ATP + Ammonium + Undecaprenyl-diphospho-N-acetylmuramoyl-(N-acetylglucosamine)-L-ala-D-glu-meso-2,6-diaminopimeloyl-D-ala-D-ala => ADP + H+ + phosphate + Undecaprenyl-diphospho-N-acetylmuramoyl-(N-acetylglucosamine)-L-alanyl-D-glutaminyl-meso-2,6-diaminopimeloyl-D-alanyl-D-alanine  (cytoplasm)
   Genes: UUM_RS0114730 or UUM_RS0114645

12. Peptidoglycan subunit synthesis
   Peptidoglycan polymer (n-1 subunits) + H+ + Undecaprenyl-diphospho-N-acetylmuramoyl-(N-acetylglucosamine)-L-ala-D-glu-meso-2,6-diaminopimeloyl-D-ala-D-ala => Peptidoglycan polymer (n subunits) + CO2 + Undecaprenyl diphosphate  (cytoplasm)
   Genes: UUM_RS0122630 or UUM_RS0105855

13. undecaprenyl-diphosphatase, EC 3.6.1.27
   H2O + Undecaprenyl diphosphate => H+ + phosphate + Undecaprenyl phosphate  (cytoplasm)
   Genes: UUM_RS0118490

14. Teichoic acid glucose substituted export
   Peptidoglycan polymer (n-1 subunits) + Prenol-45n teichoic acid-glucose substituted <=> glycerol teichoic acid (n=45), linked, glucose substituted + Undecaprenyl phosphate  (cytoplasm)

15. Teichoic acid unsubstituted export
   Peptidoglycan polymer (n-1 subunits) + Prenol-45n teichoic acid <=> glycerol teichoic acid (n=45), linked, unsubstituted + Undecaprenyl phosphate  (cytoplasm)

16. Polyglycerol-phosphate alpha-glucosyltransferase
   Prenol-45n teichoic acid + 45 UDPglucose <=> 45 H+ + Prenol-45n teichoic acid-glucose substituted + 45 UDP  (cytoplasm)
   Genes: UUM_RS0118825

17. Ethanolamine ammonia-lyase, EC 4.3.1.7
   Ethanolamine => Acetaldehyde + Ammonium  (cytoplasm)
   Genes: UUM_RS0110350 or UUM_RS0104260 or UUM_RS0110355 or UUM_RS0104265

18. glucosamine-1-phosphate N-acetyltransferase, EC 2.3.1.157
   Acetyl-CoA + D-Glucosamine 1-phosphate => N-Acetyl-D-glucosamine 1-phosphate + CoA + H+  (cytoplasm)
   Genes: 1162287.3.4209_5_4.peg

19. glutamine synthetase (uaaAgld), EC 6.3.1.2
   ATP + Ammonium + Undecaprenyl-diphospho-N-acetylmuramoyl-(N-acetylglucosamine)-L-alanyl-D-glutamyl-L-lysyl-D-alanyl-D-alanine => ADP + H+ + phosphate + Undecaprenyl-diphospho-N-acetylmuramoyl-(N-acetylglucosamine)-L-alanyl-D-glutaminyl-L-lysyl-D-alanyl-D-alanine  (cytoplasm)
   Genes: UUM_RS0114730 or UUM_RS0114645

20. isoheptadecanoyl-UDP-glucosyltransferase (monoglucosyl)
   1,2-Diisoheptadecanoyl-sn-glycerol + UDPglucose <=> H+ + Monoglucosyl-1,2 diisoheptadecanoylglycerol + UDP  (cytoplasm)

21. isoheptadecanoyl-UDP-glucosyltransferase (diglucosyl)
   Monoglucosyl-1,2 diisoheptadecanoylglycerol + UDPglucose <=> Diglucosyl-1,2 diisoheptadecanoylglycerol + H+ + UDP  (cytoplasm)

22. isoheptadecanoyl-lipoteichoic acid synthesis (n=24), linked, unsubstituted, EC 2.7.8.12
   24 CDPglycerol + Diglucosyl-1,2 diisoheptadecanoylglycerol <=> 24 CMP + 24 H+ + Isoheptadecanoyllipoteichoic acid (n=24), linked, unsubstituted  (cytoplasm)

23. Isoheptadecanoyl-lipoteichoic acid synthesis n=24 linked glucose substituted
   Isoheptadecanoyllipoteichoic acid (n=24), linked, unsubstituted + 24 UDPglucose <=> 24 H+ + Isoheptadecanoyllipoteichoic acid (n=24), linked, glucose substituted + 24 UDP  (cytoplasm)
   Genes: UUM_RS0118825

24. Isoheptadecanoyl-lipoteichoic acid synthesis n=24 unlinked D-alanine substituted
   24 D-alanine + 24 ATP + Isoheptadecanoyllipoteichoic acid (n=24), linked, unsubstituted => 24 AMP + 24 H2O + Isoheptadecanoyllipoteichoic acid (n=24), linked, D-alanine substituted + 24 Diphosphate  (cytoplasm)

25. isoheptadecanoyl-lipoteichoic acid synthesis (n=24), linked, N-acetylglucosamine substituted, EC 2.7.8.-
   Isoheptadecanoyllipoteichoic acid (n=24), linked, unsubstituted + 24 UDP-N-acetyl-alpha-D-glucosamine(2-) <=> 24 H+ + Isoheptadecanoyllipoteichoic acid (n=24), linked, N-acetyl-D-glucosamine + 24 UDP  (cytoplasm)
   Genes: UUM_RS0117490

26. phosphoglucosamine mutase, EC 5.4.2.10
   D-Glucosamine 1-phosphate <=> D-Glucosamine 6-phosphate  (cytoplasm)
   Genes: 1162287.3.928_3.peg

27. Stearoyl-UDP-glucosyltransferase monoglucosyl
   1,2-Diacyl-sn-glycerol (dioctadecanoyl, n-C18:0) + UDPglucose => H+ + Monoglucosyl-1,2 distearoylglycerol + UDP  (cytoplasm)

28. Stearoyl-UDP-glucosyltransferase diglucosyl
   Monoglucosyl-1,2 distearoylglycerol + UDPglucose => Diglucosyl-1,2 distearoylglycerol + H+ + UDP  (cytoplasm)

29. stearoyl-lipoteichoic acid synthesis (n=24), linked, unsubstituted, EC 2.7.8.12
   24 CDPglycerol + Diglucosyl-1,2 distearoylglycerol <=> 24 CMP + 24 H+ + Stearoyllipoteichoic acid (n=24), linked, unsubstituted  (cytoplasm)

30. Stearoyl-lipoteichoic acsd synthesis n=24 linked glucose substituted
   Stearoyllipoteichoic acid (n=24), linked, unsubstituted + 24 UDPglucose <=> 24 H+ + Stearoyllipoteichoic acid (n=24), linked, glucose substituted + 24 UDP  (cytoplasm)
   Genes: UUM_RS0118825

31. Stearoyl-lipoteichoic acid synthesis n=24 unlinked D-alanine substituted
   24 D-alanine + 24 ATP + Stearoyllipoteichoic acid (n=24), linked, unsubstituted => 24 AMP + 24 H2O + 24 Diphosphate + Stearoyllipoteichoic acid (n=24), linked, D-alanine substituted  (cytoplasm)

32. stearoyl-lipoteichoic acid synthesis (n=24), linked, N-acetylglucosamine substituted, EC 2.7.8.-
   Stearoyllipoteichoic acid (n=24), linked, unsubstituted + 24 UDP-N-acetyl-alpha-D-glucosamine(2-) <=> 24 H+ + Stearoyllipoteichoic acid (n=24), linked, N-acetyl-D-glucosamine + 24 UDP  (cytoplasm)
   Genes: UUM_RS0117490

33. DTDP-4-Dehydrorhamnose 3, 5-Epimerase, EC 5.1.3.13
   dTDP-4-dehydro-6-deoxy-alpha-D-glucose(2-) => dTDP-4-dehydro-6-deoxy-L-mannose(2-)  (cytoplasm)
   Genes: UUM_RS0104500

34. anteisoheptadecanoyl-lipoteichoic acid synthesis (n=24), linked, unsubstituted, EC 2.7.8.12
   24 CDPglycerol + Diglucosyl-1,2 dianteisoheptadecanoylglycerol <=> Anteisoheptadecanoyllipoteichoic acid (n=24), linked, unsubstituted + 24 CMP + 24 H+  (cytoplasm)

35. Anteisoheptadecanoyl-lipoteichoic acid synthesis n=24 linked glucose substituted
   Anteisoheptadecanoyllipoteichoic acid (n=24), linked, unsubstituted + 24 UDPglucose <=> Anteisoheptadecanoyllipoteichoic acid (n=24), linked, glucose substituted + 24 H+ + 24 UDP  (cytoplasm)
   Genes: UUM_RS0118825

36. Anteisoheptadecanoyl-lipoteichoic acid synthesis n=24 unlinked D-alanine substituted
   Anteisoheptadecanoyllipoteichoic acid (n=24), linked, unsubstituted + 24 D-alanine + 24 ATP => Anteisoheptadecanoyllipoteichoic acid (n=24), linked, D-alanine substituted + 24 AMP + 24 H2O + 24 Diphosphate  (cytoplasm)

37. anteisoheptadecanoyl-lipoteichoic acid synthesis (n=24), linked, N-acetylglucosamine substituted, EC 2.7.8.-
   Anteisoheptadecanoyllipoteichoic acid (n=24), linked, unsubstituted + 24 UDP-N-acetyl-alpha-D-glucosamine(2-) <=> Anteisoheptadecanoyllipoteichoic acid (n=24), linked, N-acetyl-D-glucosamine + 24 H+ + 24 UDP  (cytoplasm)
   Genes: UUM_RS0117490

38. Myristoyl-lipoteichoic acid synthesis n=24 linked glucose substituted
   Myristoyllipoteichoic acid (n=24), linked, unsubstituted + 24 UDPglucose <=> 24 H+ + Myristoyllipoteichoic acid (n=24), linked, glucose substituted + 24 UDP  (cytoplasm)
   Genes: UUM_RS0118825

39. Palmitoyl-lipoteichoic acid synthesis n=24 linked glucose substituted
   Palmitoyllipoteichoic acid (n=24), linked, unsubstituted + 24 UDPglucose <=> 24 H+ + Palmitoyllipoteichoic acid (n=24), linked, glucose substituted + 24 UDP  (cytoplasm)
   Genes: UUM_RS0118825

40. Anteisopentadecanoyl-lipoteichoic acid synthesis n=24 linked glucose substituted
   Anteisopentadecanoyllipoteichoic acid (n=24), linked, unsubstituted + 24 UDPglucose <=> Anteisopentadecanoyllipoteichoic acid (n=24), linked, glucose substituted + 24 H+ + 24 UDP  (cytoplasm)
   Genes: UUM_RS0118825

41. Isotetradecanoyl-lipoteichoic acid synthesis n=24 linked glucose substituted
   Isotetradecanoyllipoteichoic acid (n=24), linked, unsubstituted + 24 UDPglucose <=> 24 H+ + Isotetradecanoyllipoteichoic acid (n=24), linked, glucose substituted + 24 UDP  (cytoplasm)
   Genes: UUM_RS0118825

42. Isopentadecanoyl-lipoteichoic acid synthesis n=24 linked glucose substituted
   Isopentadecanoyllipoteichoic acid (n=24), linked, unsubstituted + 24 UDPglucose <=> 24 H+ + Isopentadecanoyllipoteichoic acid (n=24), linked, glucose substituted + 24 UDP  (cytoplasm)
   Genes: UUM_RS0118825

43. Isohexadecanoyl-lipoteichoic acid synthesis n=24 linked glucose substituted
   Isohexadecanoyllipoteichoic acid (n=24), linked, unsubstituted + 24 UDPglucose <=> 24 H+ + Isohexadecanoyllipoteichoic acid (n=24), linked, glucose substituted + 24 UDP  (cytoplasm)
   Genes: UUM_RS0118825

44. myristoyl-lipoteichoic acid synthesis (n=24), linked, N-acetylglucosamine substituted, EC 2.7.8.-
   Myristoyllipoteichoic acid (n=24), linked, unsubstituted + 24 UDP-N-acetyl-alpha-D-glucosamine(2-) <=> 24 H+ + Myristoyllipoteichoic acid (n=24), linked, N-acetyl-D-glucosamine + 24 UDP  (cytoplasm)
   Genes: UUM_RS0117490

45. palmitoyl-lipoteichoic acid synthesis (n=24), linked, N-acetylglucosamine substituted, EC 2.7.8.-
   Palmitoyllipoteichoic acid (n=24), linked, unsubstituted + 24 UDP-N-acetyl-alpha-D-glucosamine(2-) <=> 24 H+ + Palmitoyllipoteichoic acid (n=24), linked, N-acetyl-D-glucosamine + 24 UDP  (cytoplasm)
   Genes: UUM_RS0117490

46. anteisopentadecanoyl-lipoteichoic acid synthesis (n=24), linked, N-acetylglucosamine substituted, EC 2.7.8.-
   Anteisopentadecanoyllipoteichoic acid (n=24), linked, unsubstituted + 24 UDP-N-acetyl-alpha-D-glucosamine(2-) <=> Anteisopentadecanoyllipoteichoic acid (n=24), linked, N-acetyl-D-glucosamine + 24 H+ + 24 UDP  (cytoplasm)
   Genes: UUM_RS0117490

47. isotetradecanoyl-lipoteichoic acid synthesis (n=24), linked, N-acetylglucosamine substituted, EC 2.7.8.-
   Isotetradecanoyllipoteichoic acid (n=24), linked, unsubstituted + 24 UDP-N-acetyl-alpha-D-glucosamine(2-) <=> 24 H+ + Isotetradecanoyllipoteichoic acid (n=24), linked, N-acetyl-D-glucosamine + 24 UDP  (cytoplasm)
   Genes: UUM_RS0117490

48. isopentadecanoyl-lipoteichoic acid synthesis (n=24), linked, N-acetylglucosamine substituted, EC 2.7.8.-
   Isopentadecanoyllipoteichoic acid (n=24), linked, unsubstituted + 24 UDP-N-acetyl-alpha-D-glucosamine(2-) <=> 24 H+ + Isopentadecanoyllipoteichoic acid (n=24), linked, N-acetyl-D-glucosamine + 24 UDP  (cytoplasm)
   Genes: UUM_RS0117490

49. isohexadecanoyl-lipoteichoic acid synthesis (n=24), linked, N-acetylglucosamine substituted, EC 2.7.8.-
   Isohexadecanoyllipoteichoic acid (n=24), linked, unsubstituted + 24 UDP-N-acetyl-alpha-D-glucosamine(2-) <=> 24 H+ + Isohexadecanoyllipoteichoic acid (n=24), linked, N-acetyl-D-glucosamine + 24 UDP  (cytoplasm)
   Genes: UUM_RS0117490

50. UDP-N-acetylenolpyruvoylglucosamine reductase, EC 1.1.1.158
   H+ + NADPH + UDP-N-acetyl-3-O-(1-carboxyvinyl)-D-glucosamine => NADP+ + UDP-N-acetylmuramate  (cytoplasm)
   Genes: UUM_RS0102955

51. UDP-N-acetylmuramoyl-L-alanine synthetase, EC 6.3.2.8
   L-alanine + ATP + UDP-N-acetylmuramate => ADP + H+ + phosphate + UDP-N-acetylmuramoyl-L-alanine  (cytoplasm)
   Genes: UUM_RS0118670

52. UDP-N-acetylmuramoyl-L-alanyl-D-glutamate synthetase, EC 6.3.2.9
   ATP + D-Glutamate + UDP-N-acetylmuramoyl-L-alanine => ADP + H+ + phosphate + UDP-N-acetylmuramoyl-L-alanyl-D-glutamate  (cytoplasm)
   Genes: UUM_RS0118685

53. UDP-N-acetylmuramoyl-L-alanyl-D-glutamyl-meso-2,6-diaminopimelate synthetase, EC 6.3.2.13
   meso-2,6-Diaminoheptanedioate + ATP + UDP-N-acetylmuramoyl-L-alanyl-D-glutamate => ADP + H+ + phosphate + UDP-N-acetylmuramoyl-L-alanyl-D-gamma-glutamyl-meso-2,6-diaminopimelate  (cytoplasm)
   Genes: UUM_RS0118700

54. UDP-N-acetylmuramoyl-L-alanyl-D-glutamyl-meso-2,6-diaminopimeloyl-D-alanyl-D-alanine synthetase, EC 6.3.2.15
   D-Alanyl-D-alanine + ATP + UDP-N-acetylmuramoyl-L-alanyl-D-gamma-glutamyl-meso-2,6-diaminopimelate => ADP + H+ + phosphate + UDP-N-acetylmuramoyl-L-alanyl-D-glutamyl-meso-2,6-diaminopimeloyl-D-alanyl-D-alanine  (cytoplasm)

55. Undecaprenyl diphosphate synthase, EC 2.5.1.31
   Farnesyl diphosphate + 8 Isopentenyl diphosphate => 8 Diphosphate + Undecaprenyl diphosphate  (cytoplasm)

56. URFGTT, EC 2.1.1.-
   2-Octaprenyl-6-methoxy-1,4-benzoquinone + S-Adenosyl-L-methionine => 2-Octaprenyl-3-methyl-6-methoxy-1,4-benzoquinone + S-Adenosyl-L-homocysteine + H+  (cytoplasm)
   Genes: 1162287.3.728_13.peg

Subsystem: Cell wall biosynthesis